Glycerophospholipid metabolism in an organism or community that the file does not name
Subsystem of iRH830_sap_KO_aspta.smbl (St659/SodalisFBAEvolution), a genome-scale metabolic model of an organism or community that the file does not name. It holds 52 reactions.
The model file names no subsystems; reactions are grouped by the subsystem or pathway that their identifiers have in BiGG, VMH, KEGG or MetaCyc, so a group may be only a fragment of its pathway.

reaction | equation | compartment | EC | gene rule | PMID
APH181: Acylphosphatase (C18:1) | H2O + Octadecanoyl-phosphate (n-C18:1) -> 2 H+ + Octadecenoate (n-C18:1) + Phosphate | cytosol | - | - | -
CLPNS120pp: Cardiolipin synthase (periplasmic, n-C12:0) | 2 Phosphatidylglycerol (didodecanoyl, n-C12:0) <-> Cardiolipin (tetradodecanoyl, n-C12:0) + Glycerol | periplasm | - | - | -
CLPNS140pp: Cardiolipin synthase (periplasmic, n-C14:0) | 2 Phosphatidylglycerol (ditetradecanoyl, n-C14:0) <-> Cardiolipin (tetratetradecanoyl, n-C14:0) + Glycerol | periplasm | - | - | -
CLPNS141pp: Cardiolipin synthase (periplasmic, n-C14:1) | 2 Phosphatidylglycerol (ditetradec-7-enoyl, n-C14:1) <-> Cardiolipin (tetratetradec-7-enoyl, n-C14:1) + Glycerol | periplasm | - | - | -
CLPNS160pp: Cardiolipin synthase (periplasmic, n-C16:0) | 2 Phosphatidylglycerol (dihexadecanoyl, n-C16:0) <-> Cardiolipin (tetrahexadecanoyl, n-C16:0) + Glycerol | periplasm | - | - | -
CLPNS161pp: Cardiolipin synthase (periplasmic, n-C16:1) | 2 Phosphatidylglycerol (dihexadec-9-enoyl, n-C16:1) <-> Cardiolipin (tetrahexadec-9-enoyl, n-C16:1) + Glycerol | periplasm | - | - | -
CLPNS180pp: Cardiolipin synthase (periplasmic, n-C18:0) | 2 Phosphatidylglycerol (dioctadecanoyl, n-C18:0) <-> Cardiolipin (tetraoctadecanoyl, n-C18:0) + Glycerol | periplasm | - | - | -
CLPNS181pp: Cardiolipin synthase (periplasmic, n-C18:1) | 2 Phosphatidylglycerol (dioctadec-11-enoyl, n-C18:1) <-> Cardiolipin (tetraoctadec-11-enoyl, n-C18:1) + Glycerol | periplasm | - | - | -
GPDDA1: Glycerophosphodiester phosphodiesterase (Glycerophosphocholine) | Sn-Glycero-3-phosphocholine + H2O -> Choline C5H14NO + Glycerol 3-phosphate + H+ | cytosol | 3.1.4.2, 3.1.4.46 | - | -
APG3PAT120: Acyl-phosphate:glycerol-3-phosphate acyltransferase (C12:0) | Dodecanoly-phosphate (n-C12:0) + Glycerol 3-phosphate -> 1-dodecanoyl-sn-glycerol 3-phosphate + H+ + Phosphate | cytosol | - | - | -
APG3PAT140: Acyl-phosphate:glycerol-3-phosphate acyltransferase (C14:0) | Glycerol 3-phosphate + Tetradecanoyl-phosphate (n-C14:0) -> 1-tetradecanoyl-sn-glycerol 3-phosphate + H+ + Phosphate | cytosol | - | - | -
APG3PAT141: Acyl-phosphate:glycerol-3-phosphate acyltransferase (C14:1) | Glycerol 3-phosphate + Tetradecanoyl-phosphate (n-C14:1) -> 1-tetradec-7-enoyl-sn-glycerol 3-phosphate + H+ + Phosphate | cytosol | - | - | -
APG3PAT160: Acyl-phosphate:glycerol-3-phosphate acyltransferase (C16:0) | Glycerol 3-phosphate + Hexadecanoyl-phosphate (n-C16:0) -> 1-hexadecanoyl-sn-glycerol 3-phosphate + H+ + Phosphate | cytosol | - | - | -
APG3PAT161: Acyl-phosphate:glycerol-3-phosphate acyltransferase (C16:1) | Glycerol 3-phosphate + Hexadecanoyl-phosphate (n-C16:1) -> 1-hexadec-9-enoyl-sn-glycerol 3-phosphate + H+ + Phosphate | cytosol | - | - | -
APG3PAT180: Acyl-phosphate:glycerol-3-phosphate acyltransferase (C18:0) | Glycerol 3-phosphate + Octadecanoyl-phosphate (n-C18:0) -> 1-octadecanoyl-sn-glycerol 3-phosphate + H+ + Phosphate | cytosol | - | - | -
APG3PAT181: Acyl-phosphate:glycerol-3-phosphate acyltransferase (C18:1) | Glycerol 3-phosphate + Octadecanoyl-phosphate (n-C18:1) -> 1-octadec-11-enoyl-sn-glycerol 3-phosphate + H+ + Phosphate | cytosol | - | - | -
AGPAT181: 1-octadec-7-enoyl-sn-glycerol 3-phosphate O-acyltransferase (n-C18:1) | 1-octadec-11-enoyl-sn-glycerol 3-phosphate + Cis-octadec-11-enoyl-[acyl-carrier protein] (n-C18:1) -> Acyl carrier protein + 1,2-dioctadec-11-enoyl-sn-glycerol 3-phosphate | cytosol | 2.3.1.51 | - | -
DASYN181: CDP-diacylglycerol synthetase (n-C18:1) | CTP C9H12N3O14P3 + H+ + 1,2-dioctadec-11-enoyl-sn-glycerol 3-phosphate -> CDP-1,2-dioctadec-11-enoylglycerol + Diphosphate | cytosol | 2.7.7.41 | - | -
CDAPPA181: CDP-Diacylglycerol pyrophostatase (n-C18:1) | CDP-1,2-dioctadec-11-enoylglycerol + H2O -> CMP C9H12N3O8P + 2 H+ + 1,2-dioctadec-11-enoyl-sn-glycerol 3-phosphate | cytosol | 3.6.1.26 | - | -
PAPA181: Phosphatidate phosphatase (n-C18:1) | H2O + 1,2-dioctadec-11-enoyl-sn-glycerol 3-phosphate -> 1,2-Diacyl-sn-glycerol (dioctadec-11-enoyl, n-C18:1) + Phosphate | cytosol | - | - | -
DAGK181: Diacylglycerol kinase (n-C18:1) | 1,2-Diacyl-sn-glycerol (dioctadec-11-enoyl, n-C18:1) + ATP C10H12N5O13P3 -> ADP C10H12N5O10P2 + H+ + 1,2-dioctadec-11-enoyl-sn-glycerol 3-phosphate | cytosol | - | - | -
PGSA181: Phosphatidylglycerol synthase (n-C18:1) | CDP-1,2-dioctadec-11-enoylglycerol + Glycerol 3-phosphate -> CMP C9H12N3O8P + H+ + Phosphatidylglycerophosphate (dioctadec-11-enoyl, n-C18:1) | cytosol | 2.7.8.5 | - | -
PGPP181: Phosphatidylglycerol phosphate phosphatase (n-C18:1) | H2O + Phosphatidylglycerophosphate (dioctadec-11-enoyl, n-C18:1) -> Phosphatidylglycerol (dioctadec-11-enoyl, n-C18:1) + Phosphate | cytosol | 3.1.3.27 | - | -
CFAS180G: Cyclopropane fatty acid synthase (Phosphatidylglycerol, n-C18:0) | 2 S-Adenosyl-L-methionine + Phosphatidylglycerol (dioctadec-11-enoyl, n-C18:1) -> 2 S-Adenosyl-L-homocysteine + Cyclopropane phosphatidylglycerol (dioctadec-11,12-cyclo-anoyl, n-C18:0 cyclo) + 2 H+ | cytosol | 2.1.1.79 | - | -
PSSA181: Phosphatidylserine syntase (n-C18:1) | CDP-1,2-dioctadec-11-enoylglycerol + L-Serine -> CMP C9H12N3O8P + H+ + Phosphatidylserine (dioctadec-11-enoyl, n-C18:1) | cytosol | 2.7.8.8 | - | -
PSD181: Phosphatidylserine decarboxylase (n-C18:1) | H+ + Phosphatidylserine (dioctadec-11-enoyl, n-C18:1) -> CO2 + Phosphatidylethanolamine (dioctadec-11-enoyl, n-C18:1) | cytosol | 4.1.1.65 | - | -
GPDDA2: Glycerophosphodiester phosphodiesterase (Glycerophosphoethanolamine) | Sn-Glycero-3-phosphoethanolamine + H2O -> Ethanolamine + Glycerol 3-phosphate + H+ | cytosol | 3.1.4.2, 3.1.4.46 | - | -
GPDDA3: Glycerophosphodiester phosphodiesterase (Glycerophosphoserine) | Glycerophosphoserine + H2O -> Glycerol 3-phosphate + H+ + L-Serine | cytosol | 3.1.4.46 | - | -
GPDDA5: Glycerophosphodiester phosphodiesterase (Glycerophosphoinositol) | Sn-Glycero-3-phospho-1-inositol + H2O -> Glycerol 3-phosphate + H+ + Myo-Inositol | cytosol | 3.1.4.44 | - | -
LPLIPAL2G181: Lysophospholipase L2 (2-acylglycerophosphoglycerol, n-C18:1) | 2-Acyl-sn-glycero-3-phosphoglycerol (n-C18:1) + H2O -> Glycerophosphoglycerol + H+ + Octadecenoate (n-C18:1) | cytosol | - | - | -
GPDDA4: Glycerophosphodiester phosphodiesterase (Glycerophosphoglycerol) | Glycerophosphoglycerol + H2O -> Glycerol 3-phosphate + Glycerol + H+ | cytosol | 3.1.4.46 | - | -
PAPA120: Phosphatidate phosphatase (n-C12:0) | H2O + 1,2-didodecanoyl-sn-glycerol 3-phosphate -> 1,2-Diacyl-sn-glycerol (didodecanoyl, n-C12:0) + Phosphate | cytosol | - | - | -
PAPA140: Phosphatidate phosphatase (n-C14:0) | H2O + 1,2-ditetradecanoyl-sn-glycerol 3-phosphate -> 1,2-Diacyl-sn-glycerol (ditetradecanoyl, n-C14:0) + Phosphate | cytosol | - | - | -
PAPA141: Phosphatidate phosphatase (n-C14:1) | H2O + 1,2-ditetradec-7-enoyl-sn-glycerol 3-phosphate -> 1,2-Diacyl-sn-glycerol (ditetradec-7-enoyl, n-C14:1) + Phosphate | cytosol | - | - | -
PAPA160: Phosphatidate phosphatase (n-C16:0) | H2O + 1,2-dihexadecanoyl-sn-glycerol 3-phosphate -> 1,2-Diacyl-sn-glycerol (dihexadecanoyl, n-C16:0) + Phosphate | cytosol | 3.1.3.4 | - | -
PAPA161: Phosphatidate phosphatase (n-C16:1) | H2O + 1,2-dihexadec-9-enoyl-sn-glycerol 3-phosphate -> 1,2-Diacyl-sn-glycerol (dihexadec-9-enoyl, n-C16:1) + Phosphate | cytosol | - | - | -
PAPA180: Phosphatidate phosphatase (n-C18:0) | H2O + 1,2-dioctadecanoyl-sn-glycerol 3-phosphate -> 1,2-Diacyl-sn-glycerol (dioctadecanoyl, n-C18:0) + Phosphate | cytosol | - | - | -
PGPP120: Phosphatidylglycerol phosphate phosphatase (n-C14:0) | H2O + Phosphatidylglycerophosphate (didodecanoyl, n-C12:0) -> Phosphatidylglycerol (didodecanoyl, n-C12:0) + Phosphate | cytosol | 3.1.3.27 | - | -
PGPP140: Phosphatidylglycerol phosphate phosphatase (n-C14:0) | H2O + Phosphatidylglycerophosphate (ditetradecanoyl, n-C14:0) -> Phosphatidylglycerol (ditetradecanoyl, n-C14:0) + Phosphate | cytosol | - | - | -
PGPP141: Phosphatidylglycerol phosphate phosphatase (n-C14:1) | H2O + Phosphatidylglycerophosphate (ditetradec-7-enoyl, n-C14:1) -> Phosphatidylglycerol (ditetradec-7-enoyl, n-C14:1) + Phosphate | cytosol | - | - | -
PGPP160: Phosphatidylglycerol phosphate phosphatase (n-C16:0) | H2O + Phosphatidylglycerophosphate (dihexadecanoyl, n-C16:0) -> Phosphatidylglycerol (dihexadecanoyl, n-C16:0) + Phosphate | cytosol | 3.1.3.27 | - | -
PGPP161: Phosphatidylglycerol phosphate phosphatase (n-C16:1) | H2O + Phosphatidylglycerophosphate (dihexadec-9-enoyl, n-C16:1) -> Phosphatidylglycerol (dihexadec-9-enoyl, n-C16:1) + Phosphate | cytosol | 3.1.3.27 | - | -
PGPP180: Phosphatidylglycerol phosphate phosphatase (n-C18:0) | H2O + Phosphatidylglycerophosphate (dioctadecanoyl, n-C18:0) -> Phosphatidylglycerol (dioctadecanoyl, n-C18:0) + Phosphate | cytosol | 3.1.3.27 | - | -
PGPP181pp: Phosphatidylglycerol phosphate phosphatase (periplasm, n-C18:1) | H2O + Phosphatidylglycerophosphate (dioctadec-11-enoyl, n-C18:1) -> Phosphatidylglycerol (dioctadec-11-enoyl, n-C18:1) + Phosphate | periplasm | 3.1.3.27 | - | -
PLIPA2G181pp: Phospholipase A2 (phosphatidylglycerol, n-C18:1) (periplasm) | H2O + Phosphatidylglycerol (dioctadec-11-enoyl, n-C18:1) -> 1-Acyl-sn-glycero-3-phosphoglycerol (n-C18:1) + H+ + Octadecenoate (n-C18:1) | periplasm | - | - | -
LPLIPAL1G181pp: Lysophospholipase L1 (2-acylglycerophosphoglycerol, n-C18:1) (periplasm) | 1-Acyl-sn-glycero-3-phosphoglycerol (n-C18:1) + H2O -> Glycerophosphoglycerol + H+ + Octadecenoate (n-C18:1) | periplasm | - | - | -
PSD120: Phosphatidylserine decarboxylase (n-C12:0) | H+ + Phosphatidylserine (didodecanoyl, n-C12:0) -> CO2 + Phosphatidylethanolamine (didodecanoyl, n-C12:0) | cytosol | 4.1.1.65 | - | -
PSD140: Phosphatidylserine decarboxylase (n-C14:0) | H+ + Phosphatidylserine (ditetradecanoyl, n-C14:0) -> CO2 + Phosphatidylethanolamine (ditetradecanoyl, n-C14:0) | cytosol | - | - | -
PSD141: Phosphatidylserine decarboxylase (n-C14:1) | H+ + Phosphatidylserine (ditetradec-7-enoyl, n-C14:1) -> CO2 + Phosphatidylethanolamine (ditetradec-7-enoyl, n-C14:1) | cytosol | - | - | -
PSD160: Phosphatidylserine decarboxylase (n-C16:0) | H+ + Phosphatidylserine (dihexadecanoyl, n-C16:0) -> CO2 + Phosphatidylethanolamine (dihexadecanoyl, n-C16:0) | cytosol | 4.1.1.65 | - | -
PSD161: Phosphatidylserine decarboxylase (n-C16:1) | H+ + Phosphatidylserine (dihexadec-9-enoyl, n-C16:1) -> CO2 + Phosphatidylethanolamine (dihexadec-9enoyl, n-C16:1) | cytosol | 4.1.1.65 | - | -
PSD180: Phosphatidylserine decarboxylase (n-C18:0) | H+ + Phosphatidylserine (dioctadecanoyl, n-C18:0) -> CO2 + Phosphatidylethanolamine (dioctadecanoyl, n-C18:0) | cytosol | 4.1.1.65 | - | -